filtered-Reactions.tbl (DriesClose/Validation-PaRMMoSaHN): vitamin K-epoxide cycle
Organism: an organism or community that the file does not name
9 reactions and 2 genes.

1. quinone reductase, EC 7.1.1.2, 1.6.5.3
   H+ + NADH + Menaquinone 7 → NAD + mql7  (cytosol)
   Genes: EABAIN_00225 or EABAIN_01915

2. NADH:quinone oxidoreductase, EC 1.6.5.2
   H+ + NADH + Chinone → NAD + Quinol  (cytosol)
   Genes: EABAIN_00225

3. quinone reductase, EC 7.1.1.2, 1.6.5.3
   H+ + NADH + 2-Demethylmenaquinone 8 → NAD + 2-Demethylmenaquinol 8  (cytosol)
   Genes: EABAIN_00225 or EABAIN_01915

4. quinone reductase, EC 1.6.5.2
   H+ + NADPH + Ubiquinone-8 → NADP + Ubiquinol-8  (cytosol)
   Genes: EABAIN_00225

5. quinone reductase, EC 1.6.5.2
   H+ + NADPH + 2-Demethylmenaquinone 8 → NADP + 2-Demethylmenaquinol 8  (cytosol)
   Genes: EABAIN_00225

6. quinone reductase, EC 1.6.5.2
   H+ + NADPH + Menaquinone6 → NADP + Menaquinol6  (cytosol)
   Genes: EABAIN_00225

7. quinone reductase, EC 1.6.5.2
   H+ + NADPH + 2-demethylmenaquinone-6 → NADP + 2-[(2E,6E,10E,14E,18E)-3,7,11,15,19,23-hexamethyltetracosa-2,6,10,14,18,22-hexaen-1-yl]naphthalene-1,4-diol  (cytosol)
   Genes: EABAIN_00225

8. quinone reductase, EC 1.6.5.2
   H+ + NADH + 2-demethylmenaquinone-6 → NAD + 2-[(2E,6E,10E,14E,18E)-3,7,11,15,19,23-hexamethyltetracosa-2,6,10,14,18,22-hexaen-1-yl]naphthalene-1,4-diol  (cytosol)
   Genes: EABAIN_00225

9. quinone reductase, EC 1.6.5.2
   H+ + NADH + Menaquinone6 → NAD + Menaquinol6  (cytosol)
   Genes: EABAIN_00225

Genes: EABAIN_00225, EABAIN_01915